Model Exported from COBRA Toolbox (emilpaulitz/PCM), a genome-scale metabolic model of an organism or community that the file does not name: subsystems with one or two reactions (part 2 of 3)

phosphatidic acid synthesis, chloroplast
1. 1-acyl-sn-glycerol-3-phosphate acyltransferase (LPAT_h1), EC 2.3.1.n4
   [FA0706] 16:0-acp [Hexadecanoyl-[acyl-carrier-protein]] [chloroplast] + [GP1005] LPA(16:0/0:0) [chloroplastMembrane] -> holo-[acyl-carrier-protein] [chloroplast] + [GP1001] PA(16:0/16:0) [chloroplastMembrane]
   Evidence: PMID 15169931
2. 1-acyl-sn-glycerol-3-phosphate acyltransferase (LPAT_h2), EC 2.3.1.n4
   [FA0706] 16:0-acp [Hexadecanoyl-[acyl-carrier-protein]] [chloroplast] + [GP1005] LPA(18:1(9Z)/0:0), prokaryotic [chloroplastMembrane] -> holo-[acyl-carrier-protein] [chloroplast] + [GP1001] PA(18:1(9Z)/16:0), prokaryotic [chloroplastMembrane]
   Evidence: PMID 15169931

diacylglycerol synthesis, chloroplast
1. phosphatic acid phosphatase (PAP_h1), EC 3.1.3.4
   H2O, water [chloroplast] + [GP1001] PA(16:0/16:0) [chloroplastMembrane] -> Orthophosphate [chloroplast] + [GL0201] DG(16:0/16:0) [chloroplastMembrane]
   Evidence: PMID 17652095
2. phosphatic acid phosphatase (PAP_h5), EC 3.1.3.4
   H2O, water [chloroplast] + [GP1001] PA(18:1(9Z)_18:2(9Z,12Z)) [chloroplastMembrane] -> Orthophosphate [chloroplast] + [GL0201] DG(18:1(9Z)_18:2(9Z,12Z)) [chloroplastMembrane]
   Evidence: PMID 17652095

CDP-diacylglycerol synthesis, chloroplast
1. CDP-diacylglycerol synthase (CDS_h), EC 2.7.7.41
   Cytidine triphosphate [chloroplast] + H+, proton [chloroplast] + [GP1001] PA(18:1(9Z)/16:0), prokaryotic [chloroplastMembrane] -> Diphosphate, Pyrophosphate [chloroplast] + [GP1301] CDP-DG(18:1(9Z)/16:0), prokaryotic [chloroplastMembrane]
   Genes: lcl_NC_053044.1_prot_XP_013460400.1_2390

phosphatidylglycerol synthesis, chloroplast
1. omega-6 fatty acid desaturase, chloroplastic (FAD6_h14), EC 1.14.19.23
   O2, oxygen [chloroplast] + 2 H+, proton [chloroplast] + 2 Reduced ferredoxin [chloroplast] + [GP0401] PG(18:1(9Z)/16:1(3E)), prokaryotic [chloroplastMembrane] -> 2 H2O, water [chloroplast] + 2 Oxidized ferredoxin [chloroplast] + [GP0401] PG(18:2(9Z,12Z)/16:1(3E)), prokaryotic [chloroplastMembrane]
   Genes: LOC25488375
2. phosphatidylglycerol-phosphate phosphatase (PGPP_h), EC 3.1.3.27
   H2O, water [chloroplast] + [GP0501] PGP(18:1(9Z)/16:0), prokaryotic [chloroplastMembrane] -> Orthophosphate [chloroplast] + [GP0401] PG(18:1(9Z)/16:0), prokaryotic [chloroplastMembrane]

phosphatidylglycerophosphate synthesis, chloroplast
1. phosphatidylglycerol-phosphate synthase (PGPS_h), EC 2.7.8.5
   sn-Glycerol 3-phosphate [chloroplast] + [GP1301] CDP-DG(18:1(9Z)/16:0), prokaryotic [chloroplastMembrane] -> Cytidine 5-monophosphate [chloroplast] + H+, proton [chloroplast] + [GP0501] PGP(18:1(9Z)/16:0), prokaryotic [chloroplastMembrane]
   Genes: LOC11445799

sulfolipid synthesis, prokaryotic pathway
1. omega-6 fatty acid desaturase, chloroplastic (FAD6_h15), EC 1.14.19.23
   O2, oxygen [chloroplast] + 2 H+, proton [chloroplast] + 2 Reduced ferredoxin [chloroplast] + [GL0501] SQDG(18:1(9Z)/16:0), prokaryotic [chloroplastMembrane] -> 2 H2O, water [chloroplast] + 2 Oxidized ferredoxin [chloroplast] + [GL0501] SQDG(18:2(9Z,12Z)/16:0), prokaryotic [chloroplastMembrane]
   Genes: LOC25488375

MetaCyc:sulfoquinovosyl diacylglycerol biosynthesis
1. UDP-sulfoquinovose synthase (SQD1), EC 3.13.1.1
   UDP-Glucose + H+, proton + Sulfite -> H2O, water + UDP-6-sulfoquinovose  (chloroplast)
   Genes: LOC11416129

sulfolipid synthesis, eukaryotic pathway
1. sulfoquinovosyl transferase (SQD3), EC 2.4.1.-
   UDP-6-sulfoquinovose [chloroplast] + [GL0201] DG(16:0/18:2(9Z,12Z)), eukaryotic [chloroplastMembrane] -> Uridine diphosphate [chloroplast] + H+, proton [chloroplast] + [GL0501] SQDG(16:0/18:2(9Z,12Z)), eukaryotic [chloroplastMembrane]

lipid remodeling, heat shock stress
1. heat Inducible Lipase (HIL_h3), EC 3.1.1.-
   H2O, water [chloroplast] + [GL0501] MGDG(18:2(9Z,12Z)_18:3(9Z,12Z,15Z)) [chloroplastMembrane] -> H+, proton [chloroplast] + [FA0101] FA 18:3(9Z,12Z,15Z) [chloroplastMembrane] + [GL0401] MGMG(0:0/18:2(9Z,12Z)) [chloroplast]
2. galactosylacylglycerol O-acyltransferase (GGAT_h7), EC 2.3.1.141
   [FA0706] 16:0-acp [Hexadecanoyl-[acyl-carrier-protein]] [chloroplast] + [GL0401] MGMG(0:0/18:2(9Z,12Z)) [chloroplast] -> holo-[acyl-carrier-protein] [chloroplast] + [GL0501] MGDG(16:0/18:2(9Z,12Z)), eukaryotic [chloroplastMembrane]

oxylipin metabolism
1. Allene oxide synthase (AOS_h), EC 4.2.1.92
   [FA0200] FA 18:3;O2 [(9Z,11E,15Z)-(13S)-Hydroperoxyoctadeca-9,11,15-trienoate] [chloroplastMembrane] -> H2O, water [chloroplast] + [FA0200] FA 18:4;O [(9Z)-(13S)-12,13-Epoxyoctadeca-9,11,15-trienoate] [chloroplastMembrane]
   Genes: LOC25482089 or LOC25490164
2. Allene oxide cyclase (AOX_h), EC 5.3.99.6
   [FA0200] FA 18:4;O [(9Z)-(13S)-12,13-Epoxyoctadeca-9,11,15-trienoate] -> [FA0201] FA 18:4;O [(15Z)-12-Oxophyto-10,15-dienoate]  (chloroplastMembrane)
   Genes: LOC25495598

MetaCyc:geranyl diphosphate biosynthesis
1. dimethylallyltranstransferase_d0 (DMAT_h), EC 2.5.1.1
   [PR0101] Isopentenyl_diphosphate + Dimethylallyl_diphosphate -> Diphosphate, Pyrophosphate + Geranyl_diphosphate  (chloroplast)

MetaCyc:trans, trans-farnesyl diphosphate biosynthesis
1. dimethylallyltranstransferase_d0 (DMAT_h), EC 2.5.1.1
   [PR0101] Isopentenyl_diphosphate + Dimethylallyl_diphosphate -> Diphosphate, Pyrophosphate + Geranyl_diphosphate  (chloroplast)
2. (2E,6E)-farnesyl diphosphate synthase (FPPS_h), EC 2.5.1.10
   [PR0101] Isopentenyl_diphosphate + Geranyl_diphosphate -> Diphosphate, Pyrophosphate + [PR010301] trans_trans-Farnesyl_diphosphate  (chloroplast)

MetaCyc:polyisoprenoid biosynthesis
1. (2E,6E)-farnesyl diphosphate synthase (FPPS_h), EC 2.5.1.10
   [PR0101] Isopentenyl_diphosphate + Geranyl_diphosphate -> Diphosphate, Pyrophosphate + [PR010301] trans_trans-Farnesyl_diphosphate  (chloroplast)

MetaCyc:geranylgeranyl diphosphate biosynthesis
1. geranylgeranyl pyrophosphate synthetase d0 (GPPS_h), EC 2.5.1.29
   [PR0101] Isopentenyl_diphosphate + [PR010301] trans_trans-Farnesyl_diphosphate <-> Diphosphate, Pyrophosphate + Geranylgeranyl_diphosphate  (chloroplast)

MetaCyc:plaunotol biosynthesis
1. geranylgeranyl pyrophosphate synthetase d0 (GPPS_h), EC 2.5.1.29
   [PR0101] Isopentenyl_diphosphate + [PR010301] trans_trans-Farnesyl_diphosphate <-> Diphosphate, Pyrophosphate + Geranylgeranyl_diphosphate  (chloroplast)

MetaCyc:alpha-carotene biosynthesis
1. carotenoid psi-end group lyase (decyclizing); 5.5.1.18 (R06963)
   Lycopene -> delta-Carotene  (chloroplast)
2. carotenoid beta-end group lyase (decyclizing); 5.5.1.19 (R06962)
   delta-Carotene -> alpha-Carotene  (chloroplast)
   Genes: lcl_NC_053048.1_prot_XP_003625025.2_3357

MetaCyc:lutein biosynthesis
1. carotenoid beta-end group lyase (decyclizing); 5.5.1.19 (R06962)
   delta-Carotene -> alpha-Carotene  (chloroplast)
   Genes: lcl_NC_053048.1_prot_XP_003625025.2_3357

MetaCyc:L-asparagine biosynthesis I
1. L-aspartate:L-glutamine amido-ligase (AMP-forming) (R00578), EC 6.3.5.4
   H2O, water + Adenosine 5-triphosphate + Aspartate + Glutamine -> Diphosphate, Pyrophosphate + Adenosine 5-monophosphate + Glutamate + H+, proton + L-Asparagine  (chloroplast)

MetaCyc:4-aminobenzoate biosynthesis I
1. chorismate:L-glutamine aminotransferase; 2.6.1.85 (R01716)
   Glutamine + H+, proton + Chorismate -> Glutamate + 4-Amino-4-deoxychorismate  (chloroplast)
2. 4-amino-4-deoxychorismate pyruvate-lyase; 4.1.3.38 (R05553)
   4-Amino-4-deoxychorismate -> Pyruvate + H+, proton + 4-Aminobenzoate; p-ABA  (chloroplast)

MetaCyc:trans-zeatin biosynthesis
1. 2-isopentenyl-diphosphate:AMP delta2-isopentenyltransferase (R04038), EC 2.5.1.27
   Adenosine 5-monophosphate + 2 H+, proton + Dimethylallyl_diphosphate -> Diphosphate, Pyrophosphate + N6-Prenyladenosine 5'-phosphate  (chloroplast)

MetaCyc:adenine and adenosine salvage II
1. AMP:diphosphate phospho-D-ribosyltransferase (R00190), EC 2.4.2.7
   Diphosphate, Pyrophosphate + Adenosine 5-monophosphate <-> 5-Phosphoribosyl 1-pyrophosphate + Adenine  (chloroplast)
   Genes: LOC25489954

MetaCyc:nitric oxide biosynthesis I (plants)
1. L-arginine,NADPH:oxygen oxidoreductase (N-(omega)-hydroxyarginine-forming) (R00558), EC 1.14.13.39
   NADPH + O2, oxygen + L-Arginine + H+, proton -> H2O, water + NADP+ + N(omega)-Hydroxyarginine  (chloroplast)
   Genes: LOC11423839
2. N-(omega)-Hydroxyarginine,NADPH:oxygen oxidoreductase (nitric-oxide-forming) (R00111), EC 1.14.13.39
   NADPH + 2 O2, oxygen + H+, proton + 2 N(omega)-Hydroxyarginine -> 2 H2O, water + NADP+ + 2 L-Citrulline + 2 Nitric oxide  (chloroplast)
   Genes: LOC11423839

MetaCyc:3-(4-hydroxyphenyl)pyruvate biosynthesis
1. L-tyrosine:2-oxoglutarate aminotransferase (R00734), EC 2.6.1.1, 2.6.1.9
   alpha-Ketoglutarate, 2-Oxoglutarate + H+, proton + L-Tyrosine <-> Glutamate + 3-(4-Hydroxyphenyl)pyruvate  (chloroplast)
   Genes: LOC25481947 or lcl_NC_053042.1_prot_XP_013465824.1_359

MetaCyc:gamma-glutamyl cycle
1. L-cysteinylglycine dipeptidase (R00899), EC 3.4.11.1, 3.4.11.2, 3.4.11.23, 3.4.13.-
   H2O, water + Cys-Gly -> Glycine + Cysteine  (chloroplast)
   Genes: LOC11439557 or LOC25488371
   Note: Imported from aragem model, gpr from Uniprot
2. 5-oxo-L-proline amidohydrolase (ATP-hydrolysing) (R00251), EC 3.5.2.9
   2 H2O, water + Adenosine 5-triphosphate + 5-Oxoproline -> Adenosine 5-diphosphate + Orthophosphate + Glutamate + 2 H+, proton  (chloroplast)
   Genes: Potri.017G124400 or Potri.004G091000
   Note: Evidence and GPR from Uniprot or BRENDA

MetaCyc:glutathione degradation
1. L-cysteinylglycine dipeptidase (R00899), EC 3.4.11.1, 3.4.11.2, 3.4.11.23, 3.4.13.-
   H2O, water + Cys-Gly -> Glycine + Cysteine  (chloroplast)
   Genes: LOC11439557 or LOC25488371
   Note: Imported from aragem model, gpr from Uniprot

MetaCyc:pyrimidine salvage pathway
1. GTP:uridine 5'-phosphotransferase (R00968), EC 2.7.1.48
   Guanosine triphosphate + Uridine -> Guanosine diphosphate + H+, proton + Uridine 5-phosphate  (chloroplast)
   Genes: LOC11407137 or lcl_NC_053045.1_prot_XP_024637773.1_4945 or lcl_NC_053048.1_prot_XP_013448035.1_940
   Note: Imported from aragem model, gpr from Uniprot
2. UMP:diphosphate phospho-alpha-D-ribosyltransferase (R00966), EC 2.4.2.9
   Diphosphate, Pyrophosphate + Uridine 5-phosphate <-> Uracil + 5-Phosphoribosyl 1-pyrophosphate  (chloroplast)
   Genes: LOC25491555

MetaCyc:phytate degradation I
1. 1D-myo-inositol 1-phosphate phosphohydrolase (R01185), EC 3.1.3.25
   H2O, water + Inositol 1-phosphate -> Orthophosphate + 2 H+, proton + myo-Inositol  (chloroplast)
   Genes: LOC11419457 or LOC25480479 or lcl_NC_053043.1_prot_XP_013442522.1_2535
   Note: Imported from aragem model, gpr from Uniprot

MetaCyc:D-myo-inositol (1,4,5)-trisphosphate degradation
1. 1D-myo-inositol 4-phosphate phosphohydrolase (R01186), EC 3.1.3.25
   H2O, water + myo-Inositol 4-phosphate -> Orthophosphate + 2 H+, proton + myo-Inositol  (chloroplast)
   Genes: LOC11419457 or LOC25480479 or lcl_NC_053043.1_prot_XP_013442522.1_2535
   Note: Imported from aragem model, gpr from Uniprot

MetaCyc:myo-inositol biosynthesis
1. 1D-myo-inositol 3-phosphate phosphohydrolase (R01187), EC 3.1.3.25
   H2O, water + 1D-myo-Inositol 3-phosphate -> Orthophosphate + 2 H+, proton + myo-Inositol  (chloroplast)
   Genes: LOC11419457 or LOC25480479 or lcl_NC_053043.1_prot_XP_013442522.1_2535
   Note: Imported from aragem model, gpr from Uniprot

MetaCyc:methylglyoxal degradation I
1. (R)-S-Lactoylglutathione hydrolase (R01736), EC 3.1.2.6
   H2O, water + (R)-S-Lactoylglutathione <-> Glutathione + 2 H+, proton + (R)-Lactate  (chloroplast)
   Genes: LOC11435250
2. (R)-S-Lactoylglutathione methylglyoxal-lyase (isomerizing) (R02530), EC 4.4.1.5
   (R)-S-Lactoylglutathione <-> Glutathione + H+, proton + Methylglyoxal  (chloroplast)
   Genes: LOC11416731 or LOC11435581 or LOC25492393

MetaCyc:methylglyoxal degradation VIII
1. (R)-S-Lactoylglutathione hydrolase (R01736), EC 3.1.2.6
   H2O, water + (R)-S-Lactoylglutathione <-> Glutathione + 2 H+, proton + (R)-Lactate  (chloroplast)
   Genes: LOC11435250
2. (R)-S-Lactoylglutathione methylglyoxal-lyase (isomerizing) (R02530), EC 4.4.1.5
   (R)-S-Lactoylglutathione <-> Glutathione + H+, proton + Methylglyoxal  (chloroplast)
   Genes: LOC11416731 or LOC11435581 or LOC25492393

MetaCyc:guanosine deoxyribonucleotides de novo biosynthesis I
1. ATP:dGDP phosphotransferase (R01857), EC 2.7.4.6
   Adenosine 5-triphosphate + H+, proton + dGDP -> Adenosine 5-diphosphate + dGTP  (chloroplast)
   Genes: LOC11407961

MetaCyc:lysine degradation II
1. 2-oxoadipate dehydrogenase complex (R01933), EC 1.2.1.-
   NAD+ + CoA + 3 H+, proton + 2-Oxoadipate -> NADH + CO2, carbon dioxide + Glutaryl-CoA  (chloroplast)
   Genes: lcl_NC_053044.1_prot_XP_003603851.1_5861 or lcl_NC_053045.1_prot_XP_003608928.1_5127 or lcl_NC_053046.1_prot_XP_003615394.1_3010 or lcl_NC_053048.1_prot_XP_003624553.1_2993
   Note: Imported from aragem model, gpr from Uniprot
2. acetyl-CoA:acetyl-CoA C-acetyltransferase (R00238), EC 2.3.1.16, 2.3.1.9
   2 [FA0705] CoA 2:0 [Acetyl coenzyme A] + 4 H+, proton <-> CoA + Acetoacetyl-CoA  (chloroplast)
   Genes: lcl_NC_053044.1_prot_XP_039687629.1_91 or lcl_NC_053045.1_prot_XP_013458662.2_6751 or lcl_NC_053046.1_prot_XP_003618039.1_4696 or lcl_NC_053046.1_prot_XP_024639132.1_4695
   Note: Evidence and GPR from Uniprot or BRENDA

MetaCyc:lysine degradation III
1. 2-oxoadipate dehydrogenase complex (R01933), EC 1.2.1.-
   NAD+ + CoA + 3 H+, proton + 2-Oxoadipate -> NADH + CO2, carbon dioxide + Glutaryl-CoA  (chloroplast)
   Genes: lcl_NC_053044.1_prot_XP_003603851.1_5861 or lcl_NC_053045.1_prot_XP_003608928.1_5127 or lcl_NC_053046.1_prot_XP_003615394.1_3010 or lcl_NC_053048.1_prot_XP_003624553.1_2993
   Note: Imported from aragem model, gpr from Uniprot

MetaCyc:tetrahydrofolate biosynthesis I
1. (7,8-dihydropterin-6-yl)methyl diphosphate:4-aminobenzoate 2-amino-4-hydroxy-7,8-dihydropteridine-6-methenyltransferase (R03067), EC 2.5.1.15
   4-Aminobenzoate; p-ABA + 6-Hydroxymethyl-7,8-dihydropterin diphosphate -> Diphosphate, Pyrophosphate + 3 H+, proton + Dihydropteroate  (chloroplast)
   Note: Evidence and GPR from Uniprot or BRENDA
2. 7,8-dihydropteroate:L-glutamate ligase (ADP-forming) (R02237), EC 6.3.2.12, 6.3.2.17
   Adenosine 5-triphosphate + Glutamate + Dihydropteroate -> Adenosine 5-diphosphate + Orthophosphate + Dihydrofolate  (chloroplast)
   Genes: LOC11429316 or LOC11430199
   Note: Imported from aragem model, gpr from Uniprot

MetaCyc:detoxification of reactive carbonyls in chloroplasts
1. aldose reductase (methylglyoxal) (R02528), EC 1.1.1.-
   NADPH + H+, proton + Methylglyoxal -> NADP+ + Hydroxyacetone  (chloroplast)
   Genes: lcl_NC_053043.1_prot_XP_003597590.1_4519 or lcl_NC_053043.1_prot_XP_013465511.1_4615 or lcl_NC_053044.1_prot_XP_013462050.1_5514 or lcl_NC_053045.1_prot_XP_003607572.1_3364 or lcl_NC_053049.1_prot_XP_003627038.2_511 or lcl_NC_053049.1_prot_XP_013445197.1_1866
   Note: Imported from aragem model, gpr from Uniprot

MetaCyc:methylglyoxal degradation III
1. aldose reductase (methylglyoxal) (R02528), EC 1.1.1.-
   NADPH + H+, proton + Methylglyoxal -> NADP+ + Hydroxyacetone  (chloroplast)
   Genes: lcl_NC_053043.1_prot_XP_003597590.1_4519 or lcl_NC_053043.1_prot_XP_013465511.1_4615 or lcl_NC_053044.1_prot_XP_013462050.1_5514 or lcl_NC_053045.1_prot_XP_003607572.1_3364 or lcl_NC_053049.1_prot_XP_003627038.2_511 or lcl_NC_053049.1_prot_XP_013445197.1_1866
   Note: Imported from aragem model, gpr from Uniprot

MetaCyc:putrescine degradation IV
1. 4-aminobutanal:NAD+ 1-oxidoreductase; (R02549), EC 1.2.1.19, 1.2.1.3
   H2O, water + NAD+ + 4-Aminobutyraldehyde -> NADH + H+, proton + 4-Aminobutanoate  (chloroplast)
   Genes: LOC11441005 or lcl_NC_053045.1_prot_XP_003608928.1_5127
   Note: Imported from aragem model, gpr from Uniprot

MetaCyc:glycine betaine biosynthesis III (plants)
1. p-cumic alcohol:NAD+ oxidoreductase (R02565), EC 1.2.1.8
   H2O, water + NAD+ + Betaine aldehyde <-> NADH + 2 H+, proton + Betaine  (chloroplast)
   Genes: lcl_NC_053045.1_prot_XP_003608928.1_5127
   Note: Imported from aragem model, gpr from Uniprot

MetaCyc:thiamine diphosphate biosynthesis IV (eukaryotes)
1. 2-methyl-4-amino-5-hydroxymethylpyrimidine-diphosphate:4-methyl-5-(2-phosphoethyl)-thiazole 2-methyl-4-aminopyridine-5-methenyltransferase (R03223), EC 2.5.1.3
   4-Amino-5-hydroxymethyl-2-methylpyrimidine diphosphate + 4-Methyl-5-(2-phosphooxyethyl)thiazole -> Diphosphate, Pyrophosphate + Thiamin monophosphate  (chloroplast)
   Genes: LOC11424195
   Note: Imported from aragem model, gpr from Uniprot

MetaCyc:4-amino-2-methyl-5-diphosphomethylpyrimidine biosynthesis I
1. 5-amino-1-(5-phospho-D-ribosyl)imidazole formate-lyase (decarboxylating, 4-amino-2-methyl-5-phosphomethylpyrimidine-forming) (R03472), EC 4.1.99.17
   S-Adenosylmethionine + 5-Aminoimidazole ribonucleotide <-> Formate + L-Methionine + H+, proton + 5'-Deoxyadenosine + 4-Amino-2-methyl-5-(phosphooxymethyl)pyrimidine + CO  (chloroplast)
   Genes: LOC25490810 or LOC25490814 or lcl_NC_053044.1_prot_XP_013460168.1_2181 or lcl_NC_053044.1_prot_XP_013460170.2_2182 or lcl_NC_053044.1_prot_XP_024634968.1_2179
2. ATP:4-amino-2-methyl-5-phosphomethylpyrimidine phosphotransferase (R04509), EC 2.7.4.7
   Adenosine 5-triphosphate + H+, proton + 4-Amino-2-methyl-5-(phosphooxymethyl)pyrimidine -> Adenosine 5-diphosphate + 4-Amino-5-hydroxymethyl-2-methylpyrimidine diphosphate  (chloroplast)
   Genes: lcl_NC_053043.1_prot_XP_003592983.2_80
   Note: Imported from aragem model, gpr from Uniprot

MetaCyc:hydroxymethylpyrimidine salvage
1. ATP:4-amino-2-methyl-5-phosphomethylpyrimidine phosphotransferase (R04509), EC 2.7.4.7
   Adenosine 5-triphosphate + H+, proton + 4-Amino-2-methyl-5-(phosphooxymethyl)pyrimidine -> Adenosine 5-diphosphate + 4-Amino-5-hydroxymethyl-2-methylpyrimidine diphosphate  (chloroplast)
   Genes: lcl_NC_053043.1_prot_XP_003592983.2_80
   Note: Imported from aragem model, gpr from Uniprot

MetaCyc:selenate reduction
1. ATP:selenate adenylyltransferase (R04929), EC 2.7.7.4
   Adenosine 5-triphosphate + H+, proton + Selenate -> Diphosphate, Pyrophosphate + Adenylyl selenate  (chloroplast)
   Genes: LOC25485115 or LOC25495488 or lcl_NC_053042.1_prot_XP_013469727.1_5251
   Note: Imported from aragem model, gpr from Uniprot

Chloroalkane and chloroalkene degradation
1. chloroacetaldehyde:NAD+ oxidoreductase (R05286), EC 1.2.1.3
   H2O, water + NAD+ + Chloroacetaldehyde -> NADH + H+, proton + Chloroacetic acid  (chloroplast)
   Genes: LOC11441005
   Note: Imported from aragem model, gpr from Uniprot

Limonene degradation
1. aldehyde:NAD+ oxidoreductase (R06366), EC 1.2.1.3
   H2O, water + NAD+ + Perillyl aldehyde -> NADH + H+, proton + Perillic acid  (chloroplast)
   Genes: LOC11441005
   Note: Imported from aragem model, gpr from Uniprot

Carotenoid biosynthesis
1. 7,9,7',9'-tetracis-lycopene cis-trans-isomerase (R07512), EC 5.2.1.13
   7,9,7',9'-tetracis-Lycopene -> Lycopene  (chloroplast)
   Genes: LOC25483622 or lcl_NC_053042.1_prot_XP_013467775.1_2585 or lcl_NC_053042.1_prot_XP_024633039.1_2587 or lcl_NC_053042.1_prot_XP_039682901.1_2586
   Note: Imported from aragem model, gpr from Uniprot

MetaCyc:trans-lycopene biosynthesis II (oxygenic phototrophs and green sulfur bacteria)
1. 7,9,7',9'-tetracis-lycopene cis-trans-isomerase (R07512), EC 5.2.1.13
   7,9,7',9'-tetracis-Lycopene -> Lycopene  (chloroplast)
   Genes: LOC25483622 or lcl_NC_053042.1_prot_XP_013467775.1_2585 or lcl_NC_053042.1_prot_XP_024633039.1_2587 or lcl_NC_053042.1_prot_XP_039682901.1_2586
   Note: Imported from aragem model, gpr from Uniprot
2. 9,15,9'-tricis-zeta-carotene cis-trans-isomerase (R09655), EC 5.2.1.12
   9,15,9'-tricis-zeta-Carotene <-> 9,9'-dicis-zeta-Carotene  (chloroplast)
   Genes: LOC11436315 or LOC11437558

MetaCyc:D-sorbitol degradation I
1. ATP:D-fructose 6-phosphotransferase (R03920), EC 2.7.1.1, 2.7.1.4
   Adenosine 5-triphosphate + H+, proton + beta-D-Fructose <-> Adenosine 5-diphosphate + D-Fructose 6-phosphate  (chloroplast)
   Genes: LOC11436464

MetaCyc:nonaprenyl diphosphate biosynthesis II
1. geranylgeranyl-diphosphate:isopentenyl-diphosphate transtransferase (adding 5 isopentenyl units; 2.5.1.85 (R09251)
   3 H+, proton + 5 [PR0101] Isopentenyl_diphosphate + Geranylgeranyl_diphosphate -> 5 Diphosphate, Pyrophosphate + all-trans-Nonaprenyl diphosphate  (chloroplast)

MetaCyc:salicylate biosynthesis I
1. chorismate hydroxymutase (R01717), EC 5.4.4.2
   2 H+, proton + Chorismate <-> Isochorismate  (chloroplast)

MetaCyc:salicylate biosynthesis II
1. chorismate hydroxymutase (R01717), EC 5.4.4.2
   2 H+, proton + Chorismate <-> Isochorismate  (chloroplast)

Salicylic acid biosynthesis
1. chorismate hydroxymutase (R01717), EC 5.4.4.2
   2 H+, proton + Chorismate <-> Isochorismate  (chloroplast)
2. Isochorismate transporter, precursor for SA production (Tr_IC)
   Isochorismate [chloroplast] -> Isochorismate [cytosol]

MetaCyc:pyrimidine nucleobases salvage I
1. UMP:diphosphate phospho-alpha-D-ribosyltransferase (R00966), EC 2.4.2.9
   Diphosphate, Pyrophosphate + Uridine 5-phosphate <-> Uracil + 5-Phosphoribosyl 1-pyrophosphate  (chloroplast)
   Genes: LOC25491555

MetaCyc:L-glutamate degradation I
1. L-glutamate:NAD+ oxidoreductase (deaminating) (R00243), EC 1.4.1.14, 1.4.1.2, 1.4.1.3
   H2O, water + NAD+ + Glutamate <-> NADH + Ammonia + alpha-Ketoglutarate, 2-Oxoglutarate + H+, proton  (chloroplast)
   Genes: lcl_NC_053042.1_prot_XP_013466268.1_1116 or lcl_NC_053042.1_prot_XP_024631241.1_1117
   Note: Imported from aragem model, gpr from Uniprot

MetaCyc:vitamin E biosynthesis (tocotrienols)
1. S-adenosyl-L-methionine:6-geranylgeranyl-2-methylbenzene-1,4-diol C3-methyltransferase (R10710), EC 2.1.1.295
   S-Adenosylmethionine + 6-Geranylgeranyl-2-methylbenzene-1,4-diol <-> Adenosylhomocysteine + H+, proton + 6-Geranylgeranyl-2,3-dimethylbenzene-1,4-diol  (chloroplast)
   Genes: LOC11429739 or LOC25484476

Diterpenoid biosynthesis
1. ent-copalyl-diphosphate lyase (R02068), EC 5.5.1.13
   3 H+, proton + Geranylgeranyl_diphosphate -> ent-Copalyl diphosphate  (chloroplast)
   Genes: LOC25497503
   Note: Imported from aragem model, gpr from Uniprot

MetaCyc:ent-kaurene biosynthesis I
1. ent-copalyl-diphosphate lyase (R02068), EC 5.5.1.13
   3 H+, proton + Geranylgeranyl_diphosphate -> ent-Copalyl diphosphate  (chloroplast)
   Genes: LOC25497503
   Note: Imported from aragem model, gpr from Uniprot

MetaCyc:UDP-alpha-D-galacturonate biosynthesis II (from D-galacturonate)
1. UTP:1-phospho-alpha-D-galacturonate uridylyltransferase; (R02634), EC 2.7.7.-
   Diphosphate, Pyrophosphate + UDP-D-galacturonate <-> Uridine triphosphate + H+, proton + 1-Phospho-alpha-D-galacturonate  (chloroplast)
   Genes: lcl_NC_053044.1_prot_XP_013462140.1_5641
   Note: Imported from aragem model, gpr from Uniprot
2. ATP:D-galacturonate 1-phosphotransferase (R01980), EC 2.7.1.44
   Adenosine 5-triphosphate + H+, proton + D-Galacturonate -> Adenosine 5-diphosphate + 1-Phospho-alpha-D-galacturonate  (chloroplast)
   Genes: Potri.018G132300 or Potri.006G070500
   Note: Evidence and GPR from Uniprot or BRENDA

MetaCyc:coumarin biosynthesis (via 2-coumarate)
1. beta-D-glucosyl-2-coumarinate glucohydrolase (R04998), EC 3.2.1.21
   H2O, water + cis-beta-D-Glucosyl-2-hydroxycinnamate -> Glucose + cis-2-Hydroxycinnamate  (chloroplast)
   Genes: LOC11409210
   Note: Imported from aragem model, gpr from Uniprot

MetaCyc:phytosterol biosynthesis (plants)
1. S-adenosyl-L-methionine:24-methylenelophenol C-methyltransferase (R05776), EC 2.1.1.143
   S-Adenosylmethionine + 24-Methylenelophenol -> Adenosylhomocysteine + H+, proton + 24-Ethylidenelophenol  (chloroplast)
   Genes: lcl_NC_053044.1_prot_XP_003603838.1_5795
   Note: Evidence and GPR from Uniprot or BRENDA

Benzoate degradation
1. acetyl-CoA:acetyl-CoA C-acetyltransferase (R00238), EC 2.3.1.16, 2.3.1.9
   2 [FA0705] CoA 2:0 [Acetyl coenzyme A] + 4 H+, proton <-> CoA + Acetoacetyl-CoA  (chloroplast)
   Genes: lcl_NC_053044.1_prot_XP_039687629.1_91 or lcl_NC_053045.1_prot_XP_013458662.2_6751 or lcl_NC_053046.1_prot_XP_003618039.1_4696 or lcl_NC_053046.1_prot_XP_024639132.1_4695
   Note: Evidence and GPR from Uniprot or BRENDA

MetaCyc:UTP and CTP dephosphorylation I
1. cytidine-5'-monophosphate phosphohydrolase (R00511), EC 3.1.3.5, 3.1.3.91
   H2O, water + Cytidine 5-monophosphate -> Orthophosphate + Cytidine  (chloroplast)
   Genes: lcl_NC_053045.1_prot_XP_003609880.1_6075
   Note: Evidence and GPR from Uniprot or BRENDA
2. uridine 5'-monophosphate phosphohydrolase (R00963), EC 3.1.3.5
   H2O, water + Uridine 5-phosphate -> Orthophosphate + Uridine  (chloroplast)
   Genes: lcl_NC_053045.1_prot_XP_003609880.1_6075
   Note: Evidence and GPR from Uniprot or BRENDA

MetaCyc:L-arginine degradation I (arginase pathway)
1. L-ornithine:2-oxo-acid aminotransferase (R00667), EC 2.6.1.13
   alpha-Ketoglutarate, 2-Oxoglutarate + L-Ornithine + H+, proton <-> Glutamate + L-glutamic  (chloroplast)
   Note: Evidence and GPR from Uniprot or BRENDA

MetaCyc:L-ornithine biosynthesis II
1. L-ornithine:2-oxo-acid aminotransferase (R00667), EC 2.6.1.13
   alpha-Ketoglutarate, 2-Oxoglutarate + L-Ornithine + H+, proton <-> Glutamate + L-glutamic  (chloroplast)
   Note: Evidence and GPR from Uniprot or BRENDA

MetaCyc:guanosine nucleotides degradation I
1. guanosine 5'-monophosphate phosphohydrolase (R01227), EC 3.1.3.5
   H2O, water + GMP -> Orthophosphate + 2 H+, proton + Guanosine  (chloroplast)
   Genes: lcl_NC_053045.1_prot_XP_003609880.1_6075
   Note: Evidence and GPR from Uniprot or BRENDA

MetaCyc:guanosine nucleotides degradation II
1. guanosine 5'-monophosphate phosphohydrolase (R01227), EC 3.1.3.5
   H2O, water + GMP -> Orthophosphate + 2 H+, proton + Guanosine  (chloroplast)
   Genes: lcl_NC_053045.1_prot_XP_003609880.1_6075
   Note: Evidence and GPR from Uniprot or BRENDA

MetaCyc:phosphopantothenate biosynthesis I
1. (R)-pantoate:NADP+ 2-oxidoreductase (R02472), EC 1.1.1.169
   NADPH + H+, proton + 2-Dehydropantoate -> NADP+ + (R)-Pantoate  (chloroplast)
   Genes: lcl_NC_053046.1_prot_XP_003615410.1_3018
   Note: Evidence and GPR from Uniprot or BRENDA
2. (R)-pantoate:beta-alanine ligase (AMP-forming) (R02473), EC 6.3.2.1
   Adenosine 5-triphosphate + beta-Alanine + (R)-Pantoate -> Diphosphate, Pyrophosphate + Adenosine 5-monophosphate + H+, proton + Pantothenate  (chloroplast)
   Genes: Potri.002G240800
   Note: Evidence and GPR from Uniprot or BRENDA

MetaCyc:salidroside biosynthesis
1. 4-hydroxyphenylethanol:NAD+ oxidoreductase (R04304), EC 1.1.1.90
   NADH + H+, proton + 4-Hydroxyphenylacetaldehyde -> NAD+ + 4-Hydroxyphenylethanol  (chloroplast)
   Genes: lcl_NC_053044.1_prot_XP_003601820.1_3784
   Note: Evidence and GPR from Uniprot or BRENDA

Degradation of aromatic compounds
1. 3,6-dichloro-cis-1,2-dihydroxycyclohexa-3,5-diene:NAD+ oxidoreductase (R05397), EC 1.3.1.119
   NAD+ + 3,6-Dichloro-cis-1,2-dihydroxycyclohexa-3,5-diene -> NADH + H+, proton + 3,6-Dichlorocatechol  (chloroplast)
   Genes: lcl_NC_053047.1_prot_XP_013451165.1_652
   Note: Evidence and GPR from Uniprot or BRENDA
2. 2,4-dichlorophenol,NADPH:oxygen oxidoreductase(6-hydroxylating) (R03997), EC 1.14.13.20
   NADPH + O2, oxygen + H+, proton + 2,4-Dichlorophenol -> H2O, water + NADP+ + 3,5-Dichlorocatechol  (chloroplast)
   Genes: Potri.008G178400
   Note: Evidence and GPR from Uniprot or BRENDA

MetaCyc:hexaprenyl diphosphate biosynthesis
1. (2E,6E)-farnesyl-diphosphate:isopentenyl-diphosphate farnesyltranstransferase (adding 3 isopentenyl units) (R09245), EC 2.5.1.83
   3 H+, proton + 3 [PR0101] Isopentenyl_diphosphate + [PR010301] trans_trans-Farnesyl_diphosphate -> 3 Diphosphate, Pyrophosphate + all-trans-Hexaprenyl diphosphate  (chloroplast)
   Genes: lcl_NC_053043.1_prot_XP_013464447.1_3109
   Note: Evidence and GPR from Uniprot or BRENDA